Pathway: Two-component system - Nostoc sp. UHCC 0926
KEGG pathway nosq02020
Organism: Nostoc sp. UHCC 0926 (Prokaryotes > Bacteria > Cyanobacteriota > Nostoc)
Projected from a reference pathway through KEGG orthologs, so not all of it need apply to this organism.
Only part of this genome's gene assignments is listed here.
Class: Environmental Information Processing > Signal transduction

## Genes
  PQG02_17925: alkaline phosphatase [K01113; EC 3.1.3.1]
  glsA (PQG02_23425): glutaminase [K01425; EC 3.5.1.2]
  glsA (PQG02_27520): glutaminase [K01425; EC 3.5.1.2]
  kdpA (PQG02_04555): potassium-transporting ATPase potassium-binding subunit [K01546]
  kdpA (PQG02_18415): potassium-transporting ATPase potassium-binding subunit [K01546]
  kdpB (PQG02_04565): potassium-transporting ATPase ATP-binding subunit [K01547; EC 7.2.2.6]
  kdpB (PQG02_18420): potassium-transporting ATPase ATP-binding subunit [K01547; EC 7.2.2.6]
  kdpC (PQG02_04575): potassium-transporting ATPase KdpC subunit [K01548]
  kdpC (PQG02_18425): potassium-transporting ATPase KdpC subunit [K01548]
  wecB (PQG02_13930): UDP-N-acetylglucosamine 2-epimerase (non-hydrolysing) [K01791; EC 5.1.3.14]
  glnA (PQG02_10385): type I glutamate--ammonia ligase [K01915; EC 6.3.1.2]
  PQG02_25985: SLBB domain-containing protein [K01991]
  PQG02_16275: substrate-binding domain-containing protein [K02040]
  dnaA (PQG02_19465): chromosomal replication initiator protein [K02313]
  PQG02_36375: efflux RND transporter permease subunit [K07788]
  PQG02_29150: phosphatidylglycerol lysyltransferase domain-containing protein [K14205; EC 2.3.2.3]
  PQG02_09175: low molecular weight phosphotyrosine protein phosphatase [K25307; EC 3.1.3.48]
